One subsystem of iCN718 strain model 470.1864, a genome-scale metabolic model of Acinetobacter baumannii strain 470.1864: 18 reactions and 13 genes.

1. Arginine succinyltransferase, EC 2.3.1.109
   L-Arginine + Succinyl-CoA → CoA + H+ + N2-Succinyl-L-arginine  (cytosol)
   Genes: ABAYE0353

2. Succinylarginine dihydrolase, EC 3.5.3.23
   2 H2O + 2 H+ + N2-Succinyl-L-arginine → CO2 + 2 Ammonium + N2-Succinyl-L-ornithine  (cytosol)
   Genes: ABAYE0355

3. Succinylornithine transaminase, EC 2.6.1.81
   2-Oxoglutarate + N2-Succinyl-L-ornithine → L-Glutamate + N2-Succinyl-L-glutamate 5-semialdehyde  (cytosol)
   Genes: ABAYE0352

4. P5CCD
   L-Glutamate + H+ + NADH → L-Glutamate 5-semialdehyde + NAD+ + Phosphate  (cytosol)
   Genes: putA

5. Succinylglutamic semialdehyde dehydrogenase, EC 1.2.1.71
   H2O + NAD+ + N2-Succinyl-L-glutamate 5-semialdehyde → 2 H+ + NADH + N2-Succinyl-L-glutamate  (cytosol)
   Genes: ABAYE0354

6. Succinylglutamate desuccinylase, EC 3.5.1.96
   H2O + N2-Succinyl-L-glutamate → L-Glutamate + Succinate  (cytosol)
   Genes: ABAYE0356

7. Arginyl-tRNA synthetase, EC 6.1.1.19
   L-Arginine + ATP C10H12N5O13P3 + TRNA(Arg) ⇌ AMP C10H12N5O7P + L-Arginyl-tRNA(Arg) + Diphosphate  (cytosol)
   Genes: ABAYE3732

8. Proline dehydrogenase, EC 1.5.-.-, 1.5.99.8
   FAD + L-Proline → 1-Pyrroline-5-carboxylate + FADH2 + H+  (cytosol)
   Genes: putA

9. 1-pyrroline-5-carboxylate dehydrogenase, EC 1.2.1.88, 1.5.1.12
   1-Pyrroline-5-carboxylate + 2 H2O + NAD+ → L-Glutamate + H+ + NADH  (cytosol)
   Genes: putA

10. Prolyl-tRNA synthetase, EC 6.1.1.15
   ATP C10H12N5O13P3 + L-Proline + TRNA(Pro) → AMP C10H12N5O7P + Diphosphate + L-Prolyl-tRNA(Pro)  (cytosol)
   Genes: ABAYE0663

11. L-1-pyrroline-3-hydroxy-5-carboxylate dehydrogenase, EC 1.2.1.88, 1.5.1, 1.5.1.12
   L 1 Pyrroline 3 hydroxy 5 carboxylate C5H6NO3 + 2 H2O + NAD+ → L erythro 4 Hydroxyglutamate C5H8NO5 + H+ + NADH  (cytosol)
   Genes: putA

12. L erythro 4 Hydroxyglutamate2 oxoglutarate aminotransferase, EC 2.6.1.23
   2-Oxoglutarate + L erythro 4 Hydroxyglutamate C5H8NO5 → 4 Hydroxy 2 oxoglutarate C5H4O6 + L-Glutamate  (cytosol)
   Genes: ABAYE0951

13. P5CDEG
   L erythro 4 Hydroxyglutamate C5H8NO5 + NAD+ ⇌ L 4 Hydroxyglutamate semialdehyde + NADH  (cytosol)
   Genes: putA

14. PY5CCR
   L 1 Pyrroline 3 hydroxy 5 carboxylate C5H6NO3 + NADH → Trans 4 Hydroxy L proline + NAD+  (cytosol)
   Genes: ABAYE2533 or ABAYE3151

15. PY5CCR2
   L 1 Pyrroline 3 hydroxy 5 carboxylate C5H6NO3 + NADPH → Trans 4 Hydroxy L proline + NADP+  (cytosol)
   Genes: ABAYE2533 or ABAYE3151

16. PY5CDHE
   L 1 Pyrroline 3 hydroxy 5 carboxylate C5H6NO3 + 2 H2O + NADP+ → L erythro 4 Hydroxyglutamate C5H8NO5 + H+ + NADPH  (cytosol)
   Genes: putA

17. CADH
   Creatinine + H2O ⇌ Sarcosine + Urea CH4N2O  (cytosol)
   Genes: p3ABAYE0029

18. PROR
   L-Proline ⇌ D-Proline  (cytosol)
   Genes: ABAYE2385

Subsystem: Arginine and proline metabolism